One subsystem of EMBL GEMs Dehalococcoides mccartyi CG5, a genome-scale metabolic model of Dehalococcoides mccartyi CG5: 3 reactions and 6 genes.
The model file names no subsystems; reactions are grouped by the subsystem or pathway that their identifiers have in BiGG, VMH, KEGG or MetaCyc, so a group may be only a fragment of its pathway.

reaction | equation | compartment | EC | gene rule | PMID
Formate Dehydrogenase (menaquinone-8) (periplasm) 2 protons | 3 H+ [cytosol] + Menaquinone 8 [cytosol] + Formate [periplasm] → Menaquinol 8 [cytosol] + CO2 [periplasm] + 2 H+ [periplasm] | several | 1.2.2.1 | WP_011308747.1 and WP_011308799.1 and WP_011308800.1 and WP_034376812.1 | -
Quinon:iron(III) oxidoreductase | 2 Fe3+ [extracellular space] + Ubiquinol [cytosol] → 2 Fe2+ [extracellular space] + 2 H+ [extracellular space] + Ubiquinone [cytosol] | several | - | - | -
NADH dehydrogenase | 3 H+ [cytosol] + NADH [cytosol] + Ubiquinone [cytosol] → NAD+ [cytosol] + 2 H+ [extracellular space] + Ubiquinol [cytosol] | several | - | WP_011308779.1 or WP_011308780.1 | -

Subsystem: Energy Metabolism